SRR9274663.asm1 (Gibbons-Lab/2021_microbiome_course_data): Valine, leucine, and isoleucine metabolism
Organism: an organism or community that the file does not name
19 reactions and 17 genes.
The model file names no subsystems; reactions are grouped by the subsystem or pathway that their identifiers have in BiGG, VMH, KEGG or MetaCyc, so a group may be only a fragment of its pathway.

- L-Alanine + (S)-Methylmalonate semialdehyde ⇌ L-3-Amino-isobutanoate + Pyruvate in the cytosol. L 3 aminoisobutyrate transaminase, encoded by k141_77_52.
- 2-Oxobutanoate + H+ + Pyruvate → (S)-2-Aceto-2-hydroxybutanoate + CO2 in the cytosol. 2-aceto-2-hydroxybutanoate synthase (EC 2.2.1.6), encoded by k141_33_269 or k141_41_227 or (k141_33_269 and k141_41_227).
- (S)-2-Aceto-2-hydroxybutanoate + H+ + NADPH ⇌ (R)-2,3-Dihydroxy-3-methylpentanoate + NADP+ in the cytosol. Ketol-acid reductoisomerase (2-Acetolactate) (EC 1.1.1.86), encoded by k141_33_266.
- (R)-2,3-Dihydroxy-3-methylpentanoate → (S)-3-Methyl-2-oxopentanoate + H2O in the cytosol. Dihydroxy-acid dehydratase (2,3-dihydroxy-3-methylpentanoate) (EC 4.2.1.9), encoded by k141_33_270.
- 2-Oxoglutarate + L-Isoleucine ⇌ (S)-3-Methyl-2-oxopentanoate + L-Glutamate in the cytosol. Isoleucine transaminase (EC 2.6.1.42), encoded by k141_5_123.
- 2-Oxoglutarate + L-Leucine ⇌ 4-Methyl-2-oxopentanoate + L-Glutamate in the cytosol. Leucine transaminase (EC 2.6.1.42, 2.6.1.6, 2.6.1.67), encoded by k141_5_123.
- 2-Oxoglutarate + L-Valine ⇌ 3-Methyl-2-oxobutanoate + L-Glutamate in the cytosol. Valine transaminase (EC 2.6.1.42, 2.6.1.6), encoded by k141_15_36 or k141_5_123.
- 3-Methyl-2-oxobutanoate + Acetyl-CoA + H2O → 3-Carboxy-3-hydroxy-4-methylpentanoate + CoA + H+ in the cytosol. 2-isopropylmalate synthase (EC 2.3.3.13), encoded by k141_71_80 or k141_71_83.
- 2-Isopropylmaleate + H2O ⇌ 3-Carboxy-3-hydroxy-4-methylpentanoate in the cytosol. 2-isopropylmalate hydratase (EC 4.2.1.33), encoded by k141_71_81 or k141_71_82 or (k141_71_81 and k141_71_82).
- H+ + 2 Pyruvate → (S)-2-Acetolactate + CO2 in the cytosol. Acetolactate synthase (EC 2.2.1.6), encoded by k141_33_269 or k141_41_227 or (k141_33_269 and k141_41_227).
- (R)-2,3-Dihydroxy-3-methylbutanoate + NADP+ ⇌ (S)-2-Acetolactate + H+ + NADPH in the cytosol. Ketol-acid reductoisomerase (2,3-dihydroxy-3-methylbutanoate) (EC 1.1.1.383, 1.1.1.86), encoded by k141_33_266.
- (R)-2,3-Dihydroxy-3-methylbutanoate → 3-Methyl-2-oxobutanoate + H2O in the cytosol. Dihydroxy-acid dehydratase (2,3-dihydroxy-3-methylbutanoate) (EC 4.2.1.9), encoded by k141_33_270.
- 3-Carboxy-2-hydroxy-4-methylpentanoate + NAD+ → 3-Carboxy-4-methyl-2-oxopentanoate + H+ + NADH in the cytosol. 3-isopropylmalate dehydrogenase (EC 1.1.1.85), encoded by k141_33_263 or k141_71_78.
- 3-Carboxy-4-methyl-2-oxopentanoate + H+ → 4-Methyl-2-oxopentanoate + CO2 in the cytosol. 2-Oxo-4-methyl-3-carboxypentanoate decarboxylation (EC 1.1.1.85), encoded by k141_33_263 or k141_71_78 (can also be spontaneous).
- 3-Carboxy-2-hydroxy-4-methylpentanoate ⇌ 2-Isopropylmaleate + H2O in the cytosol. 3-isopropylmalate dehydratase (EC 4.2.1.33), encoded by k141_71_81 or k141_71_82 or (k141_71_81 and k141_71_82).
- 3-Methylbutanoic acid + ATP + CoA → AMP + Isovaleryl-CoA + Diphosphate in the cytosol. Isovaleryl CoA synthetase, encoded by k141_29_198.
- FAD + 2-methylbutanoyl-CoA → Trans-2-Methylbut-2-enoyl-CoA + FADH2 + 4 H+ in the cytosol. MB2CFO, encoded by k141_71_52.
- L-Threonine → 2-Oxobutanoate + Ammonium in the cytosol. L-threonine deaminase (EC 4.3.1.19), encoded by k141_111_11 or k141_23_115 or k141_33_269.
- 2-Oxobutanoate + Hydroxy ethyl Thiamin diphosphate → (S)-2-Aceto-2-hydroxybutanoate + Thiamine diphosphate in the cytosol. Isoleucine biosynthesi step i, encoded by k141_33_269.